Protein export - Bdellovibrio sp. NC01
KEGG pathway bdc03060
Organism: Bdellovibrio sp. NC01 (Prokaryotes > Bacteria > Bdellovibrionota > Bdellovibrio)
Derived from the reference map by orthology, which does not show that the pathway is active here.
Class: Genetic Information Processing > Folding, sorting and degradation

[Genes]
* DOE51_14975: preprotein translocase subunit SecY [K03076]
* secE (DOE51_15135): preprotein translocase subunit SecE [K03073]
* secG (DOE51_04905): preprotein translocase subunit SecG [K03075]
* secD (DOE51_11145): protein translocase subunit SecD [K03072]
* secF (DOE51_11140): protein translocase subunit SecF [K03074]
* yajC (DOE51_11150): preprotein translocase subunit YajC [K03210]
* DOE51_19185: membrane protein insertase [K03217]
* DOE51_01220: preprotein translocase subunit SecA [K03070; EC 7.4.2.8]
* DOE51_10020: signal recognition particle protein [K03106; EC 3.6.5.4]
* ffs (DOE51_18200): signal recognition particle sRNA small type [K01983]
* DOE51_05460: signal recognition particle-docking protein FtsY [K03110]
* DOE51_18955: preprotein translocase [K03117]
* tatC (DOE51_18950): twin-arginine translocase subunit TatC [K03118]
* DOE51_10990: twin-arginine translocase TatA/TatE family subunit [K03425]
* lepB (DOE51_04070): signal peptidase I [K03100; EC 3.4.21.89]
* lepB (DOE51_04075): signal peptidase I [K03100; EC 3.4.21.89]
* lepB (DOE51_04095): signal peptidase I [K03100; EC 3.4.21.89]
* DOE51_16020: signal peptidase II [K03101; EC 3.4.23.36]
* lspA (DOE51_16595): signal peptidase II [K03101; EC 3.4.23.36]
